GCF_964239715.1 (pascalaldo/bigg_models_data): 4 hydroxyphenylacetate catabolism
Organism: an organism or community that the file does not name
4 reactions and 1 gene.
The model file names no subsystems; reactions are grouped by the subsystem or pathway that their identifiers have in BiGG, VMH, KEGG or MetaCyc, so a group may be only a fragment of its pathway.

- 4-Hydroxyphenylacetate + Flavin adenine dinucleotide reduced + O2 => 3-4-Dihydroxyphenylacetate + Flavin adenine dinucleotide oxidized + H2O in the cytosol. 4 hydroxyphenylacetate 3 monooxygenase FADH2 (EC 1.14.14.9), no gene assigned.
- 3-4-Dihydroxyphenylacetate + O2 => 2-Hydroxy-5-carboxymethylmuconate-Semialdehyde + H+ in the cytosol. 3 4 dihydroxyphenylacetate 2 3 dioxygenase (EC 1.13.11.15), encoded by CLOINNGCF_964239715_01305.
- 2-Hydroxy-5-carboxymethylmuconate-Semialdehyde + H2O + Nicotinamide adenine dinucleotide => 5-Carboxymethyl-2-hydroxymuconate + 2 H+ + Nicotinamide adenine dinucleotide - reduced in the cytosol. 4 carboxy 2 hydroxymuconate 6 semialdehyde dehydrogenase (EC 1.1.1.312, 1.2.1.60), no gene assigned.
- 5-Carboxymethyl-2-hydroxymuconate => 5-Carboxy-2-oxohept-3-enedioate in the cytosol. 5 carboxymethyl 2 hydroxymuconate delta isomerase (EC 5.3.3.10), no gene assigned.